A KEGG organism pathway
Organism: Pseudomonas sp. MT-1 (Prokaryotes > Bacteria > other Gammaproteobacteria > Pseudomonas)
Derived from the reference map by orthology, which does not show that the pathway is active here.

Reaction sequence 1
1. L-Aspartate => 4-Phospho-L-aspartate. ATP + L-Aspartate <=> ADP + 4-Phospho-L-aspartate (R00480, EC 2.7.2.4). Catalysed by aspartate kinase: MT1_0078, MT1_1891.
2. 4-Phospho-L-aspartate => L-Aspartate 4-semialdehyde. L-Aspartate 4-semialdehyde + Orthophosphate + NADP+ <=> 4-Phospho-L-aspartate + NADPH + H+ (R02291, EC 1.2.1.11). Catalysed by aspartate-semialdehyde dehydrogenase: MT1_1932.
3. L-Aspartate 4-semialdehyde <=> L-Homoserine. L-Homoserine + NAD+ <=> L-Aspartate 4-semialdehyde + NADH + H+ (R01773, EC 1.1.1.3). Catalysed by homoserine dehydrogenase: MT1_3547. Alternatively: L-Homoserine + NADP+ <=> L-Aspartate 4-semialdehyde + NADPH + H+ (R01775, EC 1.1.1.3). Catalysed by homoserine dehydrogenase: MT1_3547.
4. L-Homoserine => O-Phospho-L-homoserine. ATP + L-Homoserine <=> ADP + O-Phospho-L-homoserine (R01771, EC 2.7.1.39). Catalysed by phosphoserine / homoserine phosphotransferase: MT1_2071; homoserine kinase type II: MT1_0178.
5. O-Phospho-L-homoserine => L-Threonine. O-Phospho-L-homoserine + H2O <=> L-Threonine + Orthophosphate (R01466, EC 4.2.3.1). Catalysed by threonine synthase: MT1_3546.

Reaction sequence 2
1. L-Aspartate => 4-Phospho-L-aspartate. Reaction R00480 (MT1_0078, MT1_1891), as in step 1 of reaction sequence 1.
2. 4-Phospho-L-aspartate => L-Aspartate 4-semialdehyde. Reaction R02291 (MT1_1932), as in step 2 of reaction sequence 1.
3. L-Aspartate 4-semialdehyde => L-2,4-Diaminobutanoate. L-Glutamate + L-Aspartate 4-semialdehyde <=> 2-Oxoglutarate + L-2,4-Diaminobutanoate (R06977, EC 2.6.1.76). Catalysed by diaminobutyrate-2-oxoglutarate transaminase: MT1_0075.
4. L-2,4-Diaminobutanoate => N(gamma)-Acetyldiaminobutyrate. L-2,4-Diaminobutanoate + Acetyl-CoA <=> N(gamma)-Acetyldiaminobutyrate + CoA (R06978, EC 2.3.1.178). Catalysed by L-2,4-diaminobutyric acid acetyltransferase: MT1_0074.
5. N(gamma)-Acetyldiaminobutyrate => Ectoine. N(gamma)-Acetyldiaminobutyrate <=> H2O + Ectoine (R06979, EC 4.2.1.108). Catalysed by L-ectoine synthase: MT1_0076.

Reaction sequence 3
1. 3-Phospho-D-glycerate <=> 3-Phosphonooxypyruvate. 3-Phospho-D-glycerate + NAD+ <=> 3-Phosphonooxypyruvate + NADH + H+ (R01513, EC 1.1.1.95). Catalysed by D-3-phosphoglycerate dehydrogenase / 2-oxoglutarate reductase: MT1_4433.
2. 3-Phosphonooxypyruvate <=> O-Phospho-L-serine. O-Phospho-L-serine + 2-Oxoglutarate <=> 3-Phosphonooxypyruvate + L-Glutamate (R04173, EC 2.6.1.52). Catalysed by phosphoserine aminotransferase: MT1_2399, MT1_2697.
3. O-Phospho-L-serine => L-Serine. O-Phospho-L-serine + H2O <=> L-Serine + Orthophosphate (R00582, EC 3.1.3.3). Catalysed by phosphoserine phosphatase: MT1_0924; phosphoserine / homoserine phosphotransferase: MT1_2071.

Reaction sequence 4
1. Choline => Betaine aldehyde. Choline + Acceptor <=> Betaine aldehyde + Reduced acceptor (R01025, EC 1.1.99.1). Catalysed by choline dehydrogenase: MT1_2928.
2. Betaine aldehyde => Betaine. Betaine aldehyde + NAD+ + H2O <=> Betaine + NADH + 2 H+ (R02565, EC 1.2.1.8). Catalysed by betaine-aldehyde dehydrogenase: MT1_2929. Alternatively: Betaine aldehyde + NADP+ + H2O <=> Betaine + NADPH + 2 H+ (R02566, EC 1.2.1.8). Catalysed by betaine-aldehyde dehydrogenase: MT1_2929.

Reaction sequence 5
1. Glycine + Lipoylprotein <=> [Protein]-S8-aminomethyldihydrolipoyllysine + CO2 (R03425, EC 1.4.4.2). Catalysed by glycine cleavage system P protein (glycine dehydrogenase): MT1_0646.
2. [Protein]-S8-aminomethyldihydrolipoyllysine + Tetrahydrofolate <=> Dihydrolipoylprotein + 5,10-Methylenetetrahydrofolate + Ammonia (R04125, EC 2.1.2.10). Catalysed by glycine cleavage system T protein (aminomethyltransferase): MT1_0644.
3. Dihydrolipoylprotein => Lipoylprotein. Dihydrolipoylprotein + NAD+ <=> Lipoylprotein + NADH + H+ (R03815, EC 1.8.1.4). Catalysed by dihydrolipoyl dehydrogenase: MT1_2024.
4. From the substrate of step 2: Glycine + Tetrahydrofolate => Ammonia + 5,10-Methylenetetrahydrofolate. Glycine + Tetrahydrofolate + NAD+ <=> 5,10-Methylenetetrahydrofolate + Ammonia + CO2 + NADH + H+ (R01221, EC 1.4.1.27). Catalysed by glycine cleavage system P protein (glycine dehydrogenase): MT1_0646; dihydrolipoyl dehydrogenase: MT1_2024; glycine cleavage system T protein (aminomethyltransferase): MT1_0644; glycine cleavage system H protein: MT1_0645.

Further reactions
- Glycine <=> L-Serine. 5,10-Methylenetetrahydrofolate + Glycine + H2O <=> Tetrahydrofolate + L-Serine (R00945, EC 2.1.2.1). Catalysed by glycine hydroxymethyltransferase: MT1_4032.
- L-Serine => Pyruvate. L-Serine <=> Pyruvate + Ammonia (R00220, EC 4.3.1.17, 4.3.1.19). Catalysed by L-serine dehydratase: MT1_3933; threonine dehydratase: MT1_0975, MT1_4427.
- Ectoine => 5-Hydroxyectoine. Ectoine + 2-Oxoglutarate + Oxygen <=> 5-Hydroxyectoine + Succinate + CO2 (R08050, EC 1.14.11.55). Catalysed by ectoine hydroxylase: MT1_0077.
- L-Threonine <=> Glycine. L-Threonine <=> Glycine + Acetaldehyde (R00751, EC 4.1.2.48). Catalysed by threonine aldolase: MT1_1889, MT1_2460.
- Glycine <=> L-Allothreonine. L-Allothreonine <=> Glycine + Acetaldehyde (R06171, EC 4.1.2.48). Catalysed by threonine aldolase: MT1_1889, MT1_2460.
- L-Threonine => 2-Oxobutanoate. L-Threonine <=> 2-Oxobutanoate + Ammonia (R00996, EC 4.3.1.19). Catalysed by threonine dehydratase: MT1_0975, MT1_4427.
- L-Serine => Phosphatidylserine. CDP-diacylglycerol + L-Serine <=> CMP + Phosphatidylserine (R01800, EC 2.7.8.8). Catalysed by CDP-diacylglycerol---serine O-phosphatidyltransferase: MT1_1346.
- L-Serine => L-Tryptophan. L-Serine + Indoleglycerol phosphate <=> L-Tryptophan + D-Glyceraldehyde 3-phosphate + H2O (R02722, EC 4.2.1.20). Catalysed by tryptophan synthase alpha chain: MT1_0231; tryptophan synthase beta chain: MT1_0230.
- D-Glycerate <=> Hydroxypyruvate. D-Glycerate + NAD+ <=> Hydroxypyruvate + NADH + H+ (R01388, EC 1.1.1.29, 1.1.1.81). Catalysed by glycerate dehydrogenase: MT1_3632; glyoxylate/hydroxypyruvate reductase: MT1_1625.
- D-Glycerate <=> Hydroxypyruvate. D-Glycerate + NADP+ <=> Hydroxypyruvate + NADPH + H+ (R01392, EC 1.1.1.79, 1.1.1.81). Catalysed by glyoxylate/hydroxypyruvate reductase: MT1_1625.
- D-Glycerate => 2-Phospho-D-glycerate. D-Glycerate + ATP <=> 2-Phospho-D-glycerate + ADP (R08572, EC 2.7.1.165). Catalysed by glycerate 2-kinase: MT1_3471.
- 2-Phospho-D-glycerate <=> 3-Phospho-D-glycerate (R01518, EC 5.4.2.12). Catalysed by 2,3-bisphosphoglycerate-independent phosphoglycerate mutase: MT1_0628.

This pathway is Glycine, serine and threonine metabolism - Pseudomonas sp. MT-1.
KEGG pathway psmt00260
Class: Metabolism > Amino acid metabolism

Serine is derived from 3-phospho-D-glycerate, an intermediate of glycolysis, and glycine is derived from serine. Threonine is an essential amino acid, which animals cannot synthesize. In bacteria and plants, threonine is derived from aspartate.

Modules complete in this genome
- Serine biosynthesis, glycerate-3P => serine (M00020)
- Ectoine biosynthesis, aspartate => ectoine (M00033)
- Threonine biosynthesis, aspartate => homoserine => threonine (M00018)
- Betaine biosynthesis, choline => betaine (M00555)
- Glycine cleavage system (M00621)
